One subsystem of KBase model GCF_000347635.1, a genome-scale metabolic model of Paraglaciecola psychrophila 170: 18 reactions and 14 genes.
The model file names no subsystems; reactions are grouped by the subsystem or pathway that their identifiers have in BiGG, VMH, KEGG or MetaCyc, so a group may be only a fragment of its pathway.

- NAD + (S)-3-Hydroxyhexadecanoyl-CoA <=> NADH + H+ + 3-Oxopalmitoyl-CoA in the cytosol. (S)-3-Hydroxyhexadecanoyl-CoA:NAD+ oxidoreductase (EC 1.1.1.211, 1.1.1.35), encoded by C427_RS22710 and C427_RS07790 and C427_RS07510 and C427_RS01245 and C427_RS14770.
- Acetyl-CoA + Myristoyl-CoA <=> CoA + 3-Oxopalmitoyl-CoA in the cytosol. myristoyl-CoA:acetylCoA C-myristoyltransferase (EC 2.3.1.155, 2.3.1.16), encoded by C427_RS16985 or (C427_RS22660 and C427_RS07785 and C427_RS07515).
- Acetyl-CoA + Hexanoyl-CoA <=> CoA + 3-Oxooctanoyl-CoA in the cytosol. Hexanoyl-CoA:acetyl-CoA C-acyltransferase (EC 2.3.1.16), encoded by C427_RS16985 or (C427_RS22660 and C427_RS07785 and C427_RS07515).
- NAD + (S)-Hydroxyoctanoyl-CoA <=> NADH + H+ + 3-Oxooctanoyl-CoA in the cytosol. (S)-Hydroxyoctanoyl-CoA:NAD+ oxidoreductase (EC 1.1.1.211, 1.1.1.35), encoded by C427_RS22710 and C427_RS07790 and C427_RS07510 and C427_RS01245 and C427_RS14770.
- (S)-Hydroxydecanoyl-CoA <=> H2O + (2E)-Decenoyl-CoA in the cytosol. (S)-Hydroxydecanoyl-CoA hydro-lyase (EC 4.2.1.17, 4.2.1.74), encoded by C427_RS16620 and C427_RS01255 and C427_RS07790 and C427_RS07510 and C427_RS15820 and C427_RS01245 and C427_RS12480.
- (S)-3-Hydroxydodecanoyl-CoA <=> H2O + (2E)-Dodecenoyl-CoA in the cytosol. (S)-3-Hydroxydodecanoyl-CoA hydro-lyase (EC 4.2.1.17, 4.2.1.74), encoded by C427_RS16620 and C427_RS01255 and C427_RS07790 and C427_RS07510 and C427_RS15820 and C427_RS01245 and C427_RS12480.
- NAD + (S)-3-Hydroxytetradecanoyl-CoA <=> NADH + H+ + 3-Oxotetradecanoyl-CoA in the cytosol. (S)-3-Hydroxytetradecanoyl-CoA:NAD+ oxidoreductase (EC 1.1.1.211, 1.1.1.35), encoded by C427_RS22710 and C427_RS07790 and C427_RS07510 and C427_RS01245 and C427_RS14770.
- Acetyl-CoA + Lauroyl-CoA <=> CoA + 3-Oxotetradecanoyl-CoA in the cytosol. Lauroyl-CoA:acetyl-CoA C-acyltransferase (EC 2.3.1.16), encoded by C427_RS16985 or (C427_RS22660 and C427_RS07785 and C427_RS07515).
- (S)-3-Hydroxyhexadecanoyl-CoA <=> H2O + (2E)-Hexadecenoyl-CoA in the cytosol. (S)-3-Hydroxyhexadecanoyl-CoA hydro-lyase (EC 4.2.1.17, 4.2.1.74), encoded by C427_RS16620 and C427_RS01255 and C427_RS07790 and C427_RS07510 and C427_RS15820 and C427_RS01245 and C427_RS12480.
- NAD + (S)-Hydroxydecanoyl-CoA <=> NADH + H+ + 3-Oxodecanoyl-CoA in the cytosol. (S)-Hydroxydecanoyl-CoA:NAD+ oxidoreductase (EC 1.1.1.211, 1.1.1.35), encoded by C427_RS22710 and C427_RS07790 and C427_RS07510 and C427_RS01245 and C427_RS14770.
- Acetyl-CoA + Octanoyl-CoA <=> CoA + 3-Oxodecanoyl-CoA in the cytosol. Octanoyl-CoA:acetyl-CoA C-acyltransferase (EC 2.3.1.16), encoded by C427_RS16985 or (C427_RS22660 and C427_RS07785 and C427_RS07515).
- (S)-Hydroxyoctanoyl-CoA <=> H2O + (2E)-Octenoyl-CoA in the cytosol. (S)-Hydroxyoctanoyl-CoA hydro-lyase (EC 4.2.1.17, 4.2.1.74), encoded by C427_RS16620 and C427_RS01255 and C427_RS07790 and C427_RS07510 and C427_RS15820 and C427_RS01245 and C427_RS12480.
- Acetyl-CoA + Decanoyl-CoA <=> CoA + 3-Oxododecanoyl-CoA in the cytosol. Decanoyl-CoA:acetyl-CoA C-acyltransferase (EC 2.3.1.16), encoded by C427_RS16985 or (C427_RS22660 and C427_RS07785 and C427_RS07515).
- NAD + (S)-3-Hydroxydodecanoyl-CoA <=> NADH + H+ + 3-Oxododecanoyl-CoA in the cytosol. (S)-3-Hydroxydodecanoyl-CoA:NAD+ oxidoreductase (EC 1.1.1.211, 1.1.1.35), encoded by C427_RS22710 and C427_RS07790 and C427_RS07510 and C427_RS01245 and C427_RS14770.
- NAD + (S)-Hydroxyhexanoyl-CoA <=> NADH + H+ + 3-Oxohexanoyl-CoA in the cytosol. (S)-Hydroxyhexanoyl-CoA:NAD+ oxidoreductase (EC 1.1.1.211, 1.1.1.35), encoded by C427_RS22710 and C427_RS07790 and C427_RS07510 and C427_RS01245 and C427_RS14770.
- Acetyl-CoA + Butyryl-CoA <=> CoA + 3-Oxohexanoyl-CoA in the cytosol. butanoyl-CoA:acetyl-CoA C-butanoyltransferase (EC 2.3.1.16, 2.3.1.9), encoded by C427_RS16985 or (C427_RS22660 and C427_RS07785 and C427_RS07515) or (C427_RS22660 and C427_RS07785 and C427_RS07515 and C427_RS01240).
- (S)-3-Hydroxytetradecanoyl-CoA <=> H2O + (2E)-Tetradecenoyl-CoA in the cytosol. (S)-3-Hydroxytetradecanoyl-CoA hydro-lyase (EC 4.2.1.17, 4.2.1.74), encoded by C427_RS16620 and C427_RS01255 and C427_RS07790 and C427_RS07510 and C427_RS15820 and C427_RS01245 and C427_RS12480.
- (S)-Hydroxyhexanoyl-CoA => H2O + (2E)-Hexenoyl-CoA in the cytosol. (S)-Hydroxyhexanoyl-CoA hydro-lyase (EC 4.2.1.-, 4.2.1.17, 4.2.1.74), no gene assigned.

Subsystem: Fatty acid elongation